# Cardiolipin Biosynthesis CL(15:0/a-15:0/18:0/19:0) (SMP0222362)

Organism: Homo sapiens
Category: Metabolite Pathway / Metabolic

## Description
Cardiolipin (CL) is an important component of the inner mitochondrial membrane where it constitutes about 20% of the total lipid composition. It is essential for the optimal function of numerous enzymes that are involved in mitochondrial energy metabolism (Wikipedia). Cardiolipin biosynthesis occurs mainly in the mitochondria, but there also exists an alternative synthesis route for CDP-diacylglycerol that takes place in the endoplasmic reticulum. This second route may supplement this pathway. All membrane-localized enzymes are coloured dark green in the image. First, dihydroxyacetone phosphate (or glycerone phosphate) from glycolysis is used by the cytosolic enzyme glycerol-3-phosphate dehydrogenase [NAD(+)] to synthesize sn-glycerol 3-phosphate. Second, the mitochondrial outer membrane enzyme glycerol-3-phosphate acyltransferase esterifies an acyl-group to the sn-1 position of sn-glycerol 3-phosphate to form 1-acyl-sn-glycerol 3-phosphate (lysophosphatidic acid or LPA). Third, the enzyme 1-acyl-sn-glycerol-3-phosphate acyltransferase converts LPA into phosphatidic acid (PA or 1,2-diacyl-sn-glycerol 3-phosphate) by esterifying an acyl-group to the sn-2 position of the glycerol backbone. PA is then transferred to the inner mitochondrial membrane to continue cardiolipin synthesis. Fourth, magnesium-dependent phosphatidate cytidylyltransferase catalyzes the conversion of PA into CDP-diacylglycerol. Fifth, CDP-diacylglycerol--glycerol-3-phosphate 3-phosphatidyltransferase synthesizes phosphatidylglycerophosphate (PGP). Sixth, phosphatidylglycerophosphatase and protein-tyrosine phosphatase dephosphorylates PGP to form phosphatidylglycerol (PG). Last, cardiolipin synthase catalyzes the synthesis of cardiolipin by transferring a phosphatidyl group from a second CDP-diacylglycerol to PG. It requires a divalent metal cation cofactor.

## Proteins
Glycerol-3-phosphate dehydrogenase [NAD(+)], cytoplasmic (GPD1, P21695); 1-Acyl-sn-glycerol-3-phosphate acyltransferase epsilon (AGPAT5, Q9NUQ2); Phosphatidate cytidylyltransferase 2 (CDS2, O95674); CDP-diacylglycerol--glycerol-3-phosphate 3-phosphatidyltransferase, mitochondrial (PGS1, Q32NB8); Phosphatidylglycerophosphatase and protein-tyrosine phosphatase 1 (PTPMT1, Q8WUK0); Cardiolipin synthase (CRLS1, Q9UJA2); Glycerol-3-phosphate acyltransferase

## Genes in the diagram
GPAM

## Metabolites
CDP-DG(15:0/15:0); Coenzyme A; Cytidine monophosphate; Cytidine triphosphate; Dihydroxyacetone phosphate; Glycerol 3-phosphate; Hydrogen Ion; LysoPA(15:0/0:0); NAD; NADH; Oleoyl-CoA; PA(15:0/15:0); PG(16:0/16:0); PGP(15:0/15:0); Phosphate; Pyrophosphate; Tetradecanoyl-CoA ; Water

## Reactions among these elements
1. Dihydroxyacetone phosphate + NADH => Glycerol 3-phosphate + NAD; enzyme: Glycerol-3-phosphate dehydrogenase [NAD(+)], cytoplasmic (GPD1)
2. CDP-DG(15:0/15:0) + Glycerol 3-phosphate => PGP(15:0/15:0) + Cytidine monophosphate; enzyme: CDP-diacylglycerol--glycerol-3-phosphate 3-phosphatidyltransferase, mitochondrial

## References
PMID 16678169, PMID 21173190, PMID 22409430, PMID 16460752, PMID 24549054, PMID 7772607, PMID 14702039, PMID 17974005